A KEGG organism pathway
Organism: Mycoplasmoides gallisepticum NC96_1596-4-2P (Prokaryotes > Bacteria > Mycoplasmatota > Mycoplasmoides)
The steps and any description are KEGG's general ones. This genome's genes are matched to them by orthology.
Only part of this genome's gene assignments is listed here.

[Reaction sequence 1]
1) Acetyl-CoA <=> Acetyl phosphate. Acetyl-CoA + Orthophosphate <=> CoA + Acetyl phosphate (R00230, EC 2.3.1.8). Catalysed by phosphate acetyltransferase: pta (HFMG96NCA_4986).
2) Acetyl phosphate <=> Acetate. ATP + Acetate <=> ADP + Acetyl phosphate (R00315, EC 2.7.2.1). Catalysed by acetate kinase: ackA (HFMG96NCA_3803).

[Reaction sequence 2 (genes listed for only part of it)]
1) CO2 + D-Ribulose 1,5-bisphosphate <=> 3-Phospho-D-glycerate. Reaction R00024.
2) 3-Phospho-D-glycerate <=> 3-Phospho-D-glyceroyl phosphate. ATP + 3-Phospho-D-glycerate <=> ADP + 3-Phospho-D-glyceroyl phosphate (R01512, EC 2.7.2.3). Catalysed by phosphoglycerate kinase: pgk (HFMG96NCA_2359).
3) 3-Phospho-D-glyceroyl phosphate <=> D-Glyceraldehyde 3-phosphate. Reaction R01061 or R01063.
4) D-Glyceraldehyde 3-phosphate <=> Glycerone phosphate (R01015, EC 5.3.1.1). Catalysed by triosephosphate isomerase (TIM): tpiA (HFMG96NCA_4631).
5) D-Glyceraldehyde 3-phosphate + Glycerone phosphate <=> D-Fructose 1,6-bisphosphate. D-Fructose 1,6-bisphosphate <=> Glycerone phosphate + D-Glyceraldehyde 3-phosphate (R01068, EC 4.1.2.13). Catalysed by fructose-bisphosphate aldolase, class II: fba (HFMG96NCA_5225).
6) D-Fructose 1,6-bisphosphate <=> D-Fructose 6-phosphate. Reaction R00762.
7) D-Fructose 6-phosphate + D-Glyceraldehyde 3-phosphate <=> D-Erythrose 4-phosphate + D-Xylulose 5-phosphate (R01067, EC 2.2.1.1). Catalysed by transketolase: tktA_1 (HFMG96NCA_0201), tktA_2 (HFMG96NCA_4570).
8) D-Erythrose 4-phosphate + Glycerone phosphate <=> Sedoheptulose 1,7-bisphosphate. Sedoheptulose 1,7-bisphosphate <=> Glycerone phosphate + D-Erythrose 4-phosphate (R01829, EC 4.1.2.13). Catalysed by fructose-bisphosphate aldolase, class II: fba.
9) From the product of step 7: D-Erythrose 4-phosphate + D-Fructose 6-phosphate <=> Sedoheptulose 7-phosphate + D-Glyceraldehyde 3-phosphate. Reaction R08575.
10) From the product of step 8: Sedoheptulose 1,7-bisphosphate <=> Sedoheptulose 7-phosphate. Reaction R01845.
11) Sedoheptulose 7-phosphate + D-Glyceraldehyde 3-phosphate <=> D-Ribose 5-phosphate + D-Xylulose 5-phosphate (R01641, EC 2.2.1.1). Catalysed by transketolase: tktA_1, tktA_2.
12) D-Ribose 5-phosphate <=> D-Ribulose 5-phosphate (R01056, EC 5.3.1.6). Catalysed by ribose 5-phosphate isomerase B: rpiB (HFMG96NCA_1049).
13) From the product of step 11: D-Xylulose 5-phosphate <=> D-Ribulose 5-phosphate. D-Ribulose 5-phosphate <=> D-Xylulose 5-phosphate (R01529, EC 5.1.3.1). Catalysed by ribulose-phosphate 3-epimerase: rpe (HFMG96NCA_5070).
14) D-Ribulose 5-phosphate <=> D-Ribulose 1,5-bisphosphate. Reaction R01523.

[Reaction sequence 3 (genes listed for only part of it)]
1) beta-D-Glucose 6-phosphate <=> D-Glucono-1,5-lactone 6-phosphate. Reaction R02736 or R10907.
2) D-Glucono-1,5-lactone 6-phosphate <=> 6-Phospho-D-gluconate. Reaction R02035.
3) 6-Phospho-D-gluconate <=> D-Ribulose 5-phosphate. Reaction R01528 or R10221.
4) D-Ribulose 5-phosphate <=> D-Xylulose 5-phosphate. Reaction R01529 (rpe), as in step 13 of reaction sequence 2.
5) From the product of step 3: D-Ribulose 5-phosphate <=> D-Ribose 5-phosphate. Reaction R01056 (rpiB), as in step 12 of reaction sequence 2.
6) D-Ribose 5-phosphate + D-Xylulose 5-phosphate <=> Sedoheptulose 7-phosphate + D-Glyceraldehyde 3-phosphate. Reaction R01641 (tktA_1, tktA_2), as in step 11 of reaction sequence 2.
7) Sedoheptulose 7-phosphate + D-Glyceraldehyde 3-phosphate <=> D-Erythrose 4-phosphate + D-Fructose 6-phosphate. Reaction R08575.
8) D-Erythrose 4-phosphate + D-Xylulose 5-phosphate <=> D-Fructose 6-phosphate + D-Glyceraldehyde 3-phosphate. Reaction R01067 (tktA_1, tktA_2), as in step 7 of reaction sequence 2.
9) D-Fructose 6-phosphate <=> alpha-D-Glucose 6-phosphate. alpha-D-Glucose 6-phosphate <=> D-Fructose 6-phosphate (R13199, EC 5.3.1.9). Catalysed by glucose-6-phosphate isomerase: pgi (HFMG96NCA_5076).
10) alpha-D-Glucose 6-phosphate <=> beta-D-Glucose 6-phosphate (R02739, EC 5.3.1.9). Catalysed by glucose-6-phosphate isomerase: pgi.

[Further reactions]
Glycine <=> L-Serine. 5,10-Methylenetetrahydrofolate + Glycine + H2O <=> Tetrahydrofolate + L-Serine (R00945, EC 2.1.2.1). Catalysed by glycine hydroxymethyltransferase: glyA (HFMG96NCA_2215).
2-Phospho-D-glycerate <=> Phosphoenolpyruvate. 2-Phospho-D-glycerate <=> Phosphoenolpyruvate + H2O (R00658, EC 4.2.1.11). Catalysed by enolase 1/2/3: eno (HFMG96NCA_3988).
10-Formyltetrahydrofolate <=> 5,10-Methenyltetrahydrofolate. 5,10-Methenyltetrahydrofolate + H2O <=> 10-Formyltetrahydrofolate + H+ (R01655, EC 3.5.4.9). Catalysed by methylenetetrahydrofolate dehydrogenase (NADP+) / methenyltetrahydrofolate cyclohydrolase: folD (HFMG96NCA_5650).
5,10-Methenyltetrahydrofolate <=> 5,10-Methylenetetrahydrofolate. 5,10-Methylenetetrahydrofolate + NADP+ <=> 5,10-Methenyltetrahydrofolate + NADPH (R01220, EC 1.5.1.5). Catalysed by methylenetetrahydrofolate dehydrogenase (NADP+) / methenyltetrahydrofolate cyclohydrolase: folD.
D-Fructose 6-phosphate <=> D-Fructose 1,6-bisphosphate. ATP + D-Fructose 6-phosphate <=> ADP + D-Fructose 1,6-bisphosphate (R00756, EC 2.7.1.11). Catalysed by 6-phosphofructokinase 1: pfkA (HFMG96NCA_3762).
Acetaldehyde <=> Acetate. Acetaldehyde + NAD+ + H2O <=> Acetate + NADH + H+ (R00710, EC 1.2.1.3). Catalysed by aldehyde dehydrogenase (NAD+): HFMG96NCA_5464.
Pyruvate <=> Phosphoenolpyruvate. ATP + Pyruvate <=> ADP + Phosphoenolpyruvate (R00200, EC 2.7.1.40). Catalysed by pyruvate kinase: pykF (HFMG96NCA_3759).
Pyruvate <=> Acetyl-CoA. Pyruvate + CoA + NAD+ <=> Acetyl-CoA + CO2 + NADH + H+ (R00209, EC 1.2.1.104). Catalysed by pyruvate dehydrogenase E1 component subunit alpha: acoA (HFMG96NCA_3791); pyruvate dehydrogenase E1 component subunit beta: acoB (HFMG96NCA_3785); dihydrolipoyl dehydrogenase: lpd (HFMG96NCA_3775); pyruvate dehydrogenase E2 component (dihydrolipoyllysine-residue acetyltransferase): aceF (HFMG96NCA_3779).
2-Oxoglutarate <=> Succinyl-CoA. 2-Oxoglutarate + CoA + NAD+ <=> Succinyl-CoA + CO2 + NADH + H+ (R08549, EC 1.2.1.105). Catalysed by dihydrolipoyl dehydrogenase: lpd.
L-Glutamate <=> L-Glutamyl-tRNA(Glu). tRNA(Glu) + L-Glutamate + ATP <=> L-Glutamyl-tRNA(Glu) + Diphosphate + AMP (R05578, EC 6.1.1.17). Catalysed by glutamyl-tRNA synthetase: gltX (HFMG96NCA_5643).
D-Glyceraldehyde 3-phosphate <=> 3-Phospho-D-glycerate. D-Glyceraldehyde 3-phosphate + NADP+ + H2O <=> 3-Phospho-D-glycerate + NADPH + H+ (R01058, EC 1.2.1.9). Catalysed by glyceraldehyde-3-phosphate dehydrogenase (NADP+): putA (HFMG96NCA_1016).
D-Ribose 5-phosphate <=> 5-Phospho-alpha-D-ribose 1-diphosphate. ATP + D-Ribose 5-phosphate <=> AMP + 5-Phospho-alpha-D-ribose 1-diphosphate (R01049, EC 2.7.6.1). Catalysed by ribose-phosphate pyrophosphokinase: prsA (HFMG96NCA_4592).
L-Serine <=> 5,10-Methylenetetrahydromethanopterin. L-Serine + 5,6,7,8-Tetrahydromethanopterin <=> 5,10-Methylenetetrahydromethanopterin + Glycine + H2O (R09099, EC 2.1.2.1). Catalysed by glycine hydroxymethyltransferase: glyA.
2-Phospho-D-glycerate <=> 3-Phospho-D-glycerate (R01518, EC 5.4.2.12). Catalysed by 2,3-bisphosphoglycerate-independent phosphoglycerate mutase: gpmI (HFMG96NCA_4625).
alpha-D-Glucose 6-phosphate <=> beta-D-Fructose 6-phosphate (R02740, EC 5.3.1.9). Catalysed by glucose-6-phosphate isomerase: pgi.
3'-Phosphoadenylyl sulfate <=> Adenylyl sulfate. 3'-Phosphoadenylyl sulfate + H2O <=> Adenylyl sulfate + Orthophosphate (R00508, EC 3.1.3.7). Catalysed by bifunctional oligoribonuclease and PAP phosphatase NrnA: HFMG96NCA_0266.
D-Fructose 1-phosphate <=> Glycerone phosphate. D-Fructose 1-phosphate <=> Glycerone phosphate + D-Glyceraldehyde (R02568, EC 4.1.2.13). Catalysed by fructose-bisphosphate aldolase, class II: fba.
(S)-Lactate <=> Pyruvate. (S)-Lactate + NAD+ <=> Pyruvate + NADH + H+ (R00703, EC 1.1.1.27). Catalysed by L-lactate dehydrogenase: ldh (HFMG96NCA_0475).
D-Fructose <=> D-Fructose 1-phosphate. Protein N(pi)-phospho-L-histidine + D-Fructose <=> Protein histidine + D-Fructose 1-phosphate (R03232, EC 2.7.1.202). Catalysed by fructose PTS system EIIBC or EIIC component: fruA (HFMG96NCA_5253).
D-Allose 6-phosphate <=> D-Allulose 6-phosphate (R09030, EC 5.3.1.6). Catalysed by ribose 5-phosphate isomerase B: rpiB.
Chloroacetaldehyde <=> Chloroacetic acid. Chloroacetaldehyde + NAD+ + H2O <=> Chloroacetic acid + NADH + H+ (R05286, EC 1.2.1.3). Catalysed by aldehyde dehydrogenase (NAD+): HFMG96NCA_5464.
trans-3-Chloroallyl aldehyde <=> trans-3-Chloroacrylic acid. trans-3-Chloroallyl aldehyde + H2O <=> trans-3-Chloroacrylic acid + 2 H+ (R05237, EC 1.2.1.3). Catalysed by aldehyde dehydrogenase (NAD+): HFMG96NCA_5464.
cis-3-Chloroallyl aldehyde <=> cis-3-Chloroacrylic acid. cis-3-Chloroallyl aldehyde + H2O <=> cis-3-Chloroacrylic acid + 2 H+ (R05238, EC 1.2.1.3). Catalysed by aldehyde dehydrogenase (NAD+): HFMG96NCA_5464.

Name of this pathway: Microbial metabolism in diverse environments - Mycoplasmoides gallisepticum NC96_1596-4-2P
KEGG pathway mgnc01120
Class: Pathway map

[Modules complete in this genome]
Phosphate acetyltransferase-acetate kinase pathway, acetyl-CoA => acetate (M00579)
